Ubiquinone and other terpenoid-quinone biosynthesis in Bifidobacterium animalis subsp. lactis (strain BB-12)
Subsystem of Path2Models BMID000000141495, a genome-scale metabolic model of Bifidobacterium animalis subsp. lactis (strain BB-12). It holds 3 reactions and 3 genes.
The model assigns no subsystems; reactions are grouped by the KEGG pathway of their KEGG reaction, so a group may be only a fragment of its pathway. Arrows are two-way because the pipeline did not curate directions.

1. L-tyrosine:2-oxoglutarate aminotransferase, EC 2.6.1.1, 2.6.1.5, 2.6.1.57, 2.6.1.9
   2-oxoglutarate + L-tyrosine zwitterion <-> 3-(4-hydroxyphenyl)pyruvate + L-glutamate  (intracellular)
   Genes: BIF_01444 or BIF_00143

2. 2-polyprenylphenol,NADPH:oxygen oxidoreductase (6-hydroxylating)
   H2O + NADP(+) + 2-Polyprenyl-6-hydroxyphenol <-> H(+) + dioxygen + 2-Polyprenylphenol + NADPH  (intracellular)
   Genes: BIF_01270

3. R04987, EC 1.14.13.-
   3-(all-trans-octaprenyl)benzene-1,2-diol + H2O + NADP(+) <-> H(+) + 2-octaprenylphenol + dioxygen + NADPH  (intracellular)
   Genes: BIF_01270

Genes: BIF_01444, BIF_00143, BIF_01270